One subsystem of 1973156.3 (emmamglass/bacterialvaginosis_interactions), a genome-scale metabolic model of Gardnerella sp. KA00735: 3 reactions and 6 genes.
The model file names no subsystems; reactions are grouped by the subsystem or pathway that their identifiers have in BiGG, VMH, KEGG or MetaCyc, so a group may be only a fragment of its pathway.
The model names genes by KEGG entries, such as gva:HMPREF0424_0440. These are probably homologs, not this organism's own genes.

1. Glutamate Racemase, EC 5.1.1.3
   L-Glutamate ⇌ D-Glutamate  (cytosol)
   Genes: gva:HMPREF0424_0440 or bcho:BcFMB_00440 or gvg:HMPREF0421_20490

2. UDP-N-acetylmuramoyl-L-alanine:D-glutamate ligase(ADP-forming), EC 6.3.2.9
   UDP-N-acetylmuramoyl-L-alanine + ATP + D-Glutamate → UDP-N-acetylmuramoyl-L-alanyl-D-glutamate + ADP + Phosphate + H+  (cytosol)
   Genes: gvg:HMPREF0421_20472

3. UDP-N-acetylmuramate:L-alanine ligase (ADP-forming), EC 6.3.2.8
   ATP + L-Alanine + UDP-MurNAc → ADP + Phosphate + H+ + UDP-N-acetylmuramoyl-L-alanine  (cytosol)
   Genes: ndk:I601_2734 or gvg:HMPREF0421_20475

Subsystem: D-Glutamine and D-glutamate metabolism